1391726.3 (emmamglass/Bacterial_Pathogens_GENRE_Database): Purine metabolism
Organism: Helicobacter pylori 26695-1
65 reactions and 56 genes.
The model file names no subsystems; reactions are grouped by the subsystem or pathway that their identifiers have in BiGG, VMH, KEGG or MetaCyc, so a group may be only a fragment of its pathway.
Gene identifiers with a prefix, such as pmob:HG718_01310, appear to be sequence matches in KEGG and can belong to other species.

1. Sulfate Adenylyltransferase (rxn33490_c), EC 2.7.7.4
   APS + PPi → Sulfate + ATP  (cytosol)
   Genes: pmob:HG718_01310 or fla:SY85_11130 or ccoi:YSU_00810 or bra:BRADO1063 or ahu:A6A40_03165 or brk:CWS35_01960

2. Adenylylsulfate Kinase (rxn27688_c), EC 2.7.1.25
   ATP + APS ⇌ 3-phosphoadenylylsulfate + ADP + H+  (cytosol)
   Genes: pmob:HG718_01310 or bra:BRADO1063 or ahu:A6A40_03165 or brk:CWS35_01960

3. Polyribonucleotide:Phosphate Guanylyltransferase (rxn05844_c), EC 2.7.7.8
   Phosphate → GDP  (cytosol)
   Genes: hpy:HP1213

4. Polyribonucleotide:Phosphate Adenylyltransferase (rxn05842_c), EC 2.7.7.8
   Phosphate → ADP  (cytosol)
   Genes: hpy:HP1213

5. Deoxyadenosine 5'-Triphosphate:Dna Deoxynucleotidyltransferase (Dna-Directed) (rxn05816_c), EC 2.7.7.7
   PPi → dATP  (cytosol)
   Genes: hpy:HP1247 or ncn:BZZ01_21415 or hpy:HP0500 or rgn:RGna_12450 or heo:C694_07160 or hpy:HP1231 or got:AXE85_05415 or hpy:HP0717 or rub:GBA63_16850 or hpy:HP1022 or hpy:HP1460 or hpy:HP1470

6. Dadp Phosphotransferase (rxn31847_c), EC 2.7.4.6
   ATP + dADP ⇌ ADP + dATP  (cytosol)
   Genes: hpy:HP0198

7. Deoxyguanosine 5'-Triphosphate:Dna Deoxynucleotidyltransferase (Dna-Directed) (rxn05817_c), EC 2.7.7.7
   PPi → dGTP  (cytosol)
   Genes: hpy:HP1247 or ncn:BZZ01_21415 or hpy:HP0500 or rgn:RGna_12450 or heo:C694_07160 or hpy:HP1231 or got:AXE85_05415 or hpy:HP0717 or rub:GBA63_16850 or hpy:HP1022 or hpy:HP1460 or hpy:HP1470

8. Dgdp Phosphotransferase (rxn33383_c), EC 2.7.4.6
   ATP + dGDP ⇌ ADP + dGTP  (cytosol)
   Genes: hpy:HP0198

9. 2'-Deoxyguanosine 5'-triphosphate diphosphohydrolase (rxn32974_c), EC 3.6.1.-, 3.6.1.19
   H2O + dGTP → PPi + 2 H+ + dGMP  (cytosol)
   Genes: hhm:BN341_17700

10. 2'-Deoxyguanosine 5'-monophosphate phosphohydrolase (rxn32378_c), EC 3.1.3.5
   dGMP + H2O → Deoxyguanosine + Phosphate  (cytosol)
   Genes: hsd:SD1D_2073 or hpy:HP0930 or tnr:Thena_1171

11. Dgmp Phosphotransferase (rxn32939_c), EC 2.7.4.12, 2.7.4.8
   ATP + H+ + dGMP ⇌ ADP + dGDP  (cytosol)
   Genes: hpy:HP0321

12. 2'-Deoxyguanosine 5'-diphosphate:oxidized-thioredoxin (rxn30429_c), EC 1.17.4.1
   GDP + trdrd ⇌ dGDP + H2O + trdox  (cytosol)
   Genes: hpy:HP0680 or hpy:HP0364

13. 2'-Deoxyadenosine 5'-diphosphate:oxidized-thioredoxin (rxn30428_c), EC 1.17.4.1
   ADP + trdrd ⇌ dADP + H2O + trdox  (cytosol)
   Genes: hpy:HP0680 or hpy:HP0364

14. Atp:Damp Phosphotransferase (rxn32473_c), EC 2.7.4.11, 2.7.4.3
   dAMP + ATP + H+ ⇌ ADP + dADP  (cytosol)
   Genes: hpy:HP0618

15. 6-N-(1,2-Dicarboxyethyl)Amp Amp-Lyase (rxn35698_c), EC 4.3.2.2
   SAICAR ⇌ AICAR + Fumarate  (cytosol)
   Genes: hpy:HP1112

16. 6-N-(1,2-dicarboxyethyl)AMP AMP-lyase (rxn27708_c), EC 4.3.2.2
   Adenylosuccinate ⇌ AMP + Fumarate  (cytosol)
   Genes: hpy:HP1112

17. 3.6.4.9-RXN (rxn38233_c), EC 3.6.1.15, 3.6.1.3, 3.6.1.5
   H2O + ATP → ADP + Phosphate + H+  (cytosol)
   Genes: ddt:AAY81_02065 or mmet:MCMEM_1767 or hpy:HP1503 or hpy:HP1072

18. Adenylate Cyclase, Nucleus (rxn35429_c), EC 4.6.1.1
   ATP → cAMP + PPi + H+  (cytosol)
   Genes: oni:Osc7112_4342 or lep:Lepto7376_4199

19. Adenosine 3',5'-Phosphate 5'-Nucleotidohydrolase, Nucleus (rxn35432_c), EC 3.1.4.17, 3.1.4.53
   H2O + cAMP → AMP + H+  (cytosol)
   Genes: nga:Ngar_c25140

20. Guanylate Cyclase, Nucleus (rxn35443_c), EC 4.6.1.1, 4.6.1.2
   GTP → cGMP + PPi + H+  (cytosol)
   Genes: oni:Osc7112_4342 or lep:Lepto7376_4199

21. Adenylokinase (rxn27685_c), EC 2.7.4.3
   ATP + AMP + H+ ⇌ 2 ADP  (cytosol)
   Genes: hpy:HP0618

22. 2'-Deoxyadenosine 5'-monophosphate phosphohydrolase (rxn33474_c), EC 3.1.3.5
   H2O + dAMP → Deoxyadenosine + Phosphate  (cytosol)
   Genes: hsd:SD1D_2073 or hpy:HP0930 or tnr:Thena_1171

23. APS:ATP adenylyltransferase (rxn35431_c), EC 2.7.7.53
   ATP + APS → AppppA + Sulfate + H+  (cytosol)
   Genes: heq:HPF32_0707 or trl:A3L10_05800

24. ADP:ATP adenylyltransferase (rxn35428_c), EC 2.7.7.53
   ATP + ADP → Phosphate + H+ + AppppA  (cytosol)
   Genes: heq:HPF32_0707 or trl:A3L10_05800

25. 5'-Nucleotidase (rxn31973_c), EC 3.1.3.5
   H2O + AMP → Adenosine + Phosphate  (cytosol)
   Genes: hpy:HP0930 or tnr:Thena_1171

26. Purine Nucleoside Phosphorylase (rxn30188_c), EC 2.4.2.1
   Phosphate + Adenosine ⇌ Adenine + Ribose 1-phosphate  (cytosol)
   Genes: grl:LPB144_01320 or hpy:HP1178

27. Deoxyadenosine:orthophosphate ribosyltransferase (rxn01859_c), EC 2.4.2.1
   Adenine + deoxyribose-1-phosphate → Phosphate + Deoxyadenosine  (cytosol)
   Genes: grl:LPB144_01320 or hpy:HP1178

28. ADENPRIBOSYLTRAN-RXN (rxn38024_c), EC 2.4.2.7, 2.4.2.8
   PRPP + Adenine → PPi + AMP + H+  (cytosol)
   Genes: syf:Synpcc7942_2454 or hpy:HP0572

29. Inosine:Phosphate Alpha-D-Ribosyltransferase (rxn01358_c), EC 2.4.2.1, 2.4.2.15
   HYXN + Ribose 1-phosphate → Phosphate + Inosine  (cytosol)
   Genes: grl:LPB144_01320 or hpy:HP1178

30. 5'-AMP nucleotidase (rxn30907_c), EC 3.1.3.5, 3.1.3.99
   IMP + H2O ⇌ Inosine + Phosphate  (cytosol)
   Genes: hpy:HP0930 or tnr:Thena_1171

31. Xanthosine:Orthophosphate Ribosyltransferase (rxn33382_c), EC 2.4.2.-, 2.4.2.1
   XAN + Ribose 1-phosphate → Phosphate + Xanthosine  (cytosol)
   Genes: grl:LPB144_01320 or hpy:HP1178

32. Purine Nucleoside Phosphorylase (rxn30189_c), EC 2.4.2.1, 2.4.2.15
   Guanine + Ribose 1-phosphate → Phosphate + Guanosine  (cytosol)
   Genes: grl:LPB144_01320 or hpy:HP1178

33. 5'-AMP nucleotidase (rxn30908_c), EC 3.1.3.5
   GMP + H2O ⇌ Guanosine + Phosphate  (cytosol)
   Genes: hpy:HP0930 or tnr:Thena_1171

34. Adp-Ribose Pyrophosphatase (rxn28560_c), EC 3.6.1.-, 3.6.1.13, 3.6.1.21
   ADPribose + H2O → AMP + 2 H+ + ribose-5-phosphate  (cytosol)
   Genes: noj:EJ995_08015

35. Deoxyguanosine:orthophosphate ribosyltransferase (rxn01446_c), EC 2.4.2.1, 2.4.2.4
   Guanine + deoxyribose-1-phosphate → Phosphate + Deoxyguanosine  (cytosol)
   Genes: grl:LPB144_01320 or hpy:HP1178

36. Deoxyinosine:orthophosphate ribosyltransferase (rxn01985_c), EC 2.4.2.1, 2.4.2.4
   HYXN + deoxyribose-1-phosphate → Deoxyinosine + Phosphate  (cytosol)
   Genes: grl:LPB144_01320 or hpy:HP1178

37. Diphosphate 5-Phospho-Alpha-D-Ribosyltransferase (rxn32386_c), EC 2.4.2.22, 2.4.2.7, 2.4.2.8
   PRPP + Guanine → PPi + H+ + GMP  (cytosol)
   Genes: syf:Synpcc7942_2454 or hpy:HP0735 or hpy:HP0572

38. Inosine-5'-Phosphate:Nadp+ Oxidoreductase (Aminating) (rxn00837_c), EC 1.6.6.8, 1.7.1.7
   NADPH + 2 H+ + GMP → NADP + NH3 + IMP  (cytosol)
   Genes: heo:C694_04375

39. ADENYLOSUCCINATE-SYNTHASE-RXN (rxn27686_c), EC 6.3.4.4
   GTP + L-Aspartate + IMP → Phosphate + GDP + 2 H+ + Adenylosuccinate  (cytosol)
   Genes: hpy:HP0255

40. IMP dehydrogenase (rxn27944_c), EC 1.1.1.205
   H2O + NAD + IMP ⇌ NADH + H+ + XMP  (cytosol)
   Genes: hpy:HP0829

41. Xanthosine 5'-Phosphate Phosphohydrolase (rxn33762_c), EC 3.1.3.5
   XMP + H2O → Xanthosine + Phosphate  (cytosol)
   Genes: hpy:HP0930 or tnr:Thena_1171

42. Gmp Synthetase (rxn27919_c), EC 6.3.4.1, 6.3.5.2
   ATP + NH3 + XMP → PPi + AMP + 3 H+ + GMP  (cytosol)
   Genes: hpy:HP0409

43. Guanylate Kinase (rxn32176_c), EC 2.7.4.8
   ATP + H+ + GMP ⇌ ADP + GDP  (cytosol)
   Genes: hpy:HP0321

44. GMP synthase (rxn38134_c), EC 6.3.5.2
   H2O + ATP + L-Glutamine + XMP → PPi + AMP + L-Glutamate + 3 H+ + GMP  (cytosol)
   Genes: hpy:HP0409

45. 1-(5'-Phosphoribosyl)-5-Amino-4-Imidazolecarboxamide:Pyrophosphate Phosphoribosyltransferase (rxn03039_c), EC 2.4.2.7
   5-Amino-4-imidazolecarboxyamide + PRPP → AICAR + PPi + H+  (cytosol)
   Genes: syf:Synpcc7942_2454 or hpy:HP0572

46. AMP polynucleotidylexotransferase (rxn38266_c), EC 2.7.7.19, 2.7.7.48, 2.7.7.6
   PPi → ATP  (cytosol)
   Genes: hpy:HP1198 or heo:C694_03985 or hpy:HP1293

47. Gtp:Rna Guanylyltransferase (Dna-Directed) (rxn05846_c), EC 2.7.7.48, 2.7.7.6
   PPi → GTP  (cytosol)
   Genes: hpy:HP1198 or heo:C694_03985 or hpy:HP1293

48. 2',3'-Cyclic GMP 3'-nucleotidohydrolase (rxn19339_c), EC 3.1.4.16
   2',3'-Cyclic GMP + H2O ⇌ Gp + H+  (cytosol)
   Genes: hpy:HP0104

49. 3'-nucleotidase (GMP) (rxn17765_c), EC 3.1.3.6
   H2O + Gp → Phosphate + Guanosine  (cytosol)
   Genes: hpy:HP0104

50. 2',3'-Cyclic AMP 3'-nucleotidohydrolase (rxn19338_c), EC 3.1.4.16
   2',3'-Cyclic AMP + H2O ⇌ 3'-AMP + H+  (cytosol)
   Genes: hpy:HP0104

51. 3'-Adenosine monophosphate phosphohydrolase (rxn17763_c), EC 3.1.3.6
   H2O + 3'-AMP → Phosphate + Adenosine  (cytosol)
   Genes: hpy:HP0104

52. Phosphoribosylglycinamide Synthetase (rxn27916_c), EC 6.3.4.13
   5-Phosphoribosylamine + ATP + Glycine → GAR + ADP + Phosphate + H+  (cytosol)
   Genes: hpy:HP1218

53. Xmp:Pyrophosphate Phosphoribosyltransferase (rxn33365_c), EC 2.4.2.22, 2.4.2.8
   PRPP + XAN → PPi + H+ + XMP  (cytosol)
   Genes: hpy:HP0735

54. Gtp Diphosphokinase (rxn33193_c), EC 2.7.6.5
   ATP + GTP ⇌ Guanosine 5'-triphosphate,3'-diphosphate + AMP + 2 H+  (cytosol)
   Genes: hpy:HP0775

55. Guanosine-5'-Triphosphate,3'-Diphosphate Pyrophosphatase (rxn33412_c), EC 3.6.1.11, 3.6.1.40
   H2O + Guanosine 5'-triphosphate,3'-diphosphate → Phosphate + H+ + Guanosine 3',5'-bis(diphosphate)  (cytosol)
   Genes: hpy:HP0278

56. Guanosine-3',5'-bis(diphosphate) 3'-pyrophosphohydrolase (rxn33062_c), EC 3.1.7.2
   Guanosine 3',5'-bis(diphosphate) + H2O → PPi + GDP  (cytosol)
   Genes: hpy:HP0775

57. ATP:IDP phosphotransferase (rxn33573_c), EC 2.7.4.6
   IDP + ATP ⇌ ITP + ADP  (cytosol)
   Genes: hpy:HP0198

58. Inosine 5'-triphosphate pyrophosphohydrolase (rxn32148_c), EC 3.6.1.-, 3.6.1.19, 3.6.1.8
   H2O + ITP → PPi + 2 H+ + IMP  (cytosol)
   Genes: hhm:BN341_17700

59. ATP:ADP phosphatransferase (rxn14393_c)
   →
   Genes: hpy:HP0198 Closed in the default model.

60. Gdp Phosphotransferase (rxn33024_c), EC 2.7.4.6
   ATP + GDP ⇌ ADP + GTP  (cytosol)
   Genes: hpy:HP0198

61. Atp:Didp Phosphotransferase (rxn02517_c), EC 2.7.4.6
   dIDP + ATP ⇌ dITP + ADP  (cytosol)
   Genes: hpy:HP0198

62. 2'-Deoxyinosine-5'-triphosphate pyrophosphohydrolase (rxn02518_c), EC 3.6.1.-, 3.6.1.19
   H2O + dITP → dIMP + PPi + 2 H+  (cytosol)
   Genes: hhm:BN341_17700

63. XTP pyrophosphohydrolase (rxn01962_c), EC 3.6.1.-, 3.6.1.19, 3.6.1.66
   XTP + H2O → PPi + 2 H+ + XMP  (cytosol)
   Genes: hhm:BN341_17700

64. GTP diphosphohydrolase (diphosphate-forming) (rxn33568_c), EC 3.6.1.19, 3.6.1.8
   H2O + GTP → PPi + 2 H+ + GMP  (cytosol)
   Genes: hhm:BN341_17700

65. Allantoinase (rxn19141_c), EC 3.5.2.5
   (S)-(+)-allantoin + H2O → Allantoate + H+  (cytosol)
   Genes: elq:Ga0102493_11601